# Cardiolipin Biosynthesis CL(18:1(11Z)/22:5(7Z,10Z,13Z,16Z,19Z)/18:1(9Z)/22:6(4Z,7Z,10Z,13Z,16Z,19Z)) (SMP0070712, PW071728)

Organism: Mus musculus
Category: Metabolic

## Summary
Cardiolipin (CL) is an important component of the inner mitochondrial membrane where it constitutes about 20% of the total lipid composition. It is essential for the optimal function of numerous enzymes that are involved in mitochondrial energy metabolism (Wikipedia). Cardiolipin biosynthesis occurs mainly in the mitochondria, but there also exists an alternative synthesis route for CDP-diacylglycerol that takes place in the endoplasmic reticulum. This second route may supplement this pathway. All membrane-localized enzymes are coloured dark green in the image. First, dihydroxyacetone phosphate (or glycerone phosphate) from glycolysis is used by the cytosolic enzyme glycerol-3-phosphate dehydrogenase [NAD(+)] to synthesize sn-glycerol 3-phosphate. Second, the mitochondrial outer membrane enzyme glycerol-3-phosphate acyltransferase esterifies an acyl-group to the sn-1 position of sn-glycerol 3-phosphate to form 1-acyl-sn-glycerol 3-phosphate (lysophosphatidic acid or LPA). Third, the enzyme 1-acyl-sn-glycerol-3-phosphate acyltransferase converts LPA into phosphatidic acid (PA or 1,2-diacyl-sn-glycerol 3-phosphate) by esterifying an acyl-group to the sn-2 position of the glycerol backbone. PA is then transferred to the inner mitochondrial membrane to continue cardiolipin synthesis. Fourth, magnesium-dependent phosphatidate cytidylyltransferase catalyzes the conversion of PA into CDP-diacylglycerol. Fifth, CDP-diacylglycerol--glycerol-3-phosphate 3-phosphatidyltransferase synthesizes phosphatidylglycerophosphate (PGP). Sixth, phosphatidylglycerophosphatase and protein-tyrosine phosphatase dephosphorylates PGP to form phosphatidylglycerol (PG). Last, cardiolipin synthase catalyzes the synthesis of cardiolipin by transferring a phosphatidyl group from a second CDP-diacylglycerol to PG. It requires a divalent metal cation cofactor.

## Reactions and transport
1. NADH + Dihydroxyacetone phosphate + Hydrogen Ion => NAD + Glycerol 3-phosphate; enzyme: Glycerol-3-phosphate dehydrogenase [NAD(+)], cytoplasmic (Gpd1)
2. Glycerol 3-phosphate + cis-Vaccenoyl-CoA => Coenzyme A + LPA(18:1(11Z)/0:0); enzyme: Glycerol-3-phosphate acyltransferase 1, mitochondrial (Gpam)
3. Clupanodonoyl-CoA + LPA(18:1(11Z)/0:0) => Coenzyme A + PA(18:1(11Z)/22:5(7Z,10Z,13Z,16Z,19Z)); enzyme: 1-acyl-sn-glycerol-3-phosphate acyltransferase epsilon (Agpat5)
4. Transport: PA(18:1(11Z)/22:5(7Z,10Z,13Z,16Z,19Z)) [Mitochondrial Outer Membrane] => PA(18:1(11Z)/22:5(7Z,10Z,13Z,16Z,19Z)) [Mitochondrial Inner Membrane]
5. Cytidine triphosphate + PA(18:1(11Z)/22:5(7Z,10Z,13Z,16Z,19Z)) => CDP-DG(18:1(11Z)/22:5(7Z,10Z,13Z,16Z,19Z)) + Pyrophosphate; enzyme: Phosphatidate cytidylyltransferase 2 (Cds2); EC 2.7.7.41
6. CDP-DG(18:1(11Z)/22:5(7Z,10Z,13Z,16Z,19Z)) + Glycerol 3-phosphate => Cytidine monophosphate + PGP(18:1(11Z)/22:5(7Z,10Z,13Z,16Z,19Z)); enzyme: CDP-diacylglycerol--glycerol-3-phosphate 3-phosphatidyltransferase, mitochondrial (Pgs1); EC 2.7.8.5
7. Water + PGP(18:1(11Z)/22:5(7Z,10Z,13Z,16Z,19Z)) => Phosphate + PG(18:1(11Z)/22:5(7Z,10Z,13Z,16Z,19Z)); enzyme: Phosphatidylglycerophosphatase and protein-tyrosine phosphatase 1 (Ptpmt1)
8. CDP-DG(18:1(9Z)/22:6(4Z,7Z,10Z,13Z,16Z,19Z)) + PG(18:1(11Z)/22:5(7Z,10Z,13Z,16Z,19Z)) => Cytidine monophosphate + CL(18:1(11Z)/22:5(7Z,10Z,13Z,16Z,19Z)/18:1(9Z)/22:6(4Z,7Z,10Z,13Z,16Z,19Z)); enzyme: Cardiolipin synthase (CMP-forming) (Crls1)

## Linked pathways
Glycolysis via Dihydroxyacetone phosphate

## Proteins
Glycerol-3-phosphate acyltransferase 1, mitochondrial (Gpam, Q61586); Phosphatidylglycerophosphatase and protein-tyrosine phosphatase 1 (Ptpmt1, Q66GT5); CDP-diacylglycerol--glycerol-3-phosphate 3-phosphatidyltransferase, mitochondrial (Pgs1, Q8BHF7); Phosphatidate cytidylyltransferase 2 (Cds2, Q99L43); 1-acyl-sn-glycerol-3-phosphate acyltransferase epsilon (Agpat5, Q9D1E8); Cardiolipin synthase (CMP-forming) (Crls1, Q80ZM8); Glycerol-3-phosphate dehydrogenase [NAD(+)], cytoplasmic (Gpd1, P13707)

## Metabolites
CDP-DG(18:1(11Z)/22:5(7Z,10Z,13Z,16Z,19Z)); CDP-DG(18:1(9Z)/22:6(4Z,7Z,10Z,13Z,16Z,19Z)); CL(18:1(11Z)/22:5(7Z,10Z,13Z,16Z,19Z)/18:1(9Z)/22:6(4Z,7Z,10Z,13Z,16Z,19Z)); Clupanodonoyl-CoA; Coenzyme A; Cytidine monophosphate; Cytidine triphosphate; Dihydroxyacetone phosphate; Glycerol 3-phosphate; Hydrogen Ion; LPA(18:1(11Z)/0:0); NAD; NADH; PA(18:1(11Z)/22:5(7Z,10Z,13Z,16Z,19Z)); PG(18:1(11Z)/22:5(7Z,10Z,13Z,16Z,19Z)); PGP(18:1(11Z)/22:5(7Z,10Z,13Z,16Z,19Z)); Phosphate; Pyrophosphate; Water; cis-Vaccenoyl-CoA